De Novo Triacylglycerol Biosynthesis TG(20:2(11Z,14Z)/15:0/20:3(8Z,11Z,14Z)) (PW142686)

Organism: Mus musculus
Category: Metabolic
Propagated by homology from PW035437

Description:
A triglyceride (TG, triacylglycerol, TAG, or triacylglyceride) is an ester derived from glycerol and three fatty acids. Triglycerides are the main constituents of body fat in humans and other animals, as well as vegetable fat. They are also present in the blood to enable the bidirectional transference of adipose fat and blood glucose from the liver, and are a major component of human skin oils. (Wikipedia) De novo biosynthesis of triglycerides is also known as the phosphatidic acid pathway, and it is mainly associated with the liver and adipose tissue. All membrane-localized enzymes are coloured dark green in the image. First, dihydroxyacetone phosphate (or glycerone phosphate) from glycolysis is used by the cytosolic enzyme glycerol-3-phosphate dehydrogenase [NAD(+)] to synthesize sn-glycerol 3-phosphate. Second, the mitochondrial outer membrane enzyme glycerol-3-phosphate acyltransferase esterifies an acyl-group to the sn-1 position of sn-glycerol 3-phosphate to form 1-acyl-sn-glycerol 3-phosphate (lysophosphatidic acid or LPA). The next three steps are localized to the endoplasmic reticulum membrane. The enzyme 1-acyl-sn-glycerol-3-phosphate acyltransferase converts LPA into phosphatidic acid (1,2-diacyl-sn-glycerol 3-phosphate) by esterifying an acyl-group to the sn-2 position of the glycerol backbone. Next, magnesium-dependent phosphatidate phosphatase catalyzes the conversion of phosphatidic acid into diacylglycerol. Last, the enzyme diacylglycerol O-acyltransferase synthesizes triacylglycerol from diacylglycerol and a fatty acyl-CoA.

Reactions among these elements:
1. Dihydroxyacetone phosphate + NADH => Glycerol 3-phosphate + NAD; catalyst: Glycerol-3-phosphate dehydrogenase [NAD(+)], cytoplasmic (Gpd1)
2. Eicosadienoyl-CoA + Glycerol 3-phosphate => Coenzyme A + LysoPA(20:2(11Z,14Z)/0:0); catalyst: Glycerol-3-phosphate acyltransferase (Gpam)
3. LysoPA(20:2(11Z,14Z)/0:0) + Pentadecanoyl-CoA => Coenzyme A + PA(20:2(11Z,14Z)/15:0); catalyst: 1-Acyl-sn-glycerol-3-phosphate acyltransferase
4. PA(20:2(11Z,14Z)/15:0) + Water => DG(20:2(11Z,14Z)/15:0/0:0) + Phosphate; catalyst: Phosphatidate phosphatase
5. DG(20:2(11Z,14Z)/15:0/0:0) + Dihomo-γ-Linolenoyl-CoA => TG(20:2(11Z,14Z)/15:0/20:3(8Z,11Z,14Z)) + Coenzyme A; catalyst: Diacylglycerol O-acyltransferase

Proteins:
Glycerol-3-phosphate dehydrogenase [NAD(+)], cytoplasmic (Gpd1, P13707); Glycerol-3-phosphate dehydrogenase [NAD(+)], cytoplasmic (Gpd1, Q5DTS5); Glycerol-3-phosphate acyltransferase; 1-acyl-sn-glycerol-3-phosphate acyltransferase

Genes in the diagram:
Gpam, Agpat1, Lpin1, Dgat1

Metabolites:
Coenzyme A; DG(20:2(11Z,14Z)/15:0/0:0); Dihomo-γ-Linolenoyl-CoA; Dihydroxyacetone phosphate; Eicosadienoyl-CoA; Glycerol 3-phosphate; Hydrogen Ion; LysoPA(20:2(11Z,14Z)/0:0); NAD; NADH; PA(20:2(11Z,14Z)/15:0); Pentadecanoyl-CoA; Phosphate; TG(20:2(11Z,14Z)/15:0/20:3(8Z,11Z,14Z)); Water